Alanine, aspartate and glutamate metabolism in Hallella bergensis
Subsystem of 242750.0 (lanl/friendlyNets), a genome-scale metabolic model of Hallella bergensis. It holds 13 reactions and 17 genes.
The model file names no subsystems; reactions are grouped by the subsystem or pathway that their identifiers have in BiGG, VMH, KEGG or MetaCyc, so a group may be only a fragment of its pathway.

reaction | equation | compartment | EC | gene rule | PMID
Carbon-dioxide:ammonia ligase (ADP-forming,carbamate-phosphorylating) | H2O + 2 ATP + CO2 + NH3 => 2 ADP + Phosphate + 3 H+ + Carbamoylphosphate | cytosol | 6.3.4.16, 6.3.4.16- | EFA44271.1 | -
L-Aspartic acid:oxygen oxidoreductase (deaminating) | O2 + H2O + L-Aspartate => NH3 + H2O2 + Oxaloacetate | cytosol | 1.4.3.16, 1.4.3.2 | EFA43643.1 | -
L-Aspartate:2-oxoglutarate aminotransferase | 2-Oxoglutarate + L-Aspartate <=> L-Glutamate + Oxaloacetate | cytosol | 2.6.1.1 | EFA43289.1 or EFA44235.1 or EFA43289.1 | -
L-Alanine:2-oxoglutarate aminotransferase | 2-Oxoglutarate + L-Alanine <=> Pyruvate + L-Glutamate | cytosol | 2.6.1.2 | EFA44636.1 | -
L-Glutamate:ammonia ligase (ADP-forming) | ATP + NH3 + L-Glutamate => ADP + Phosphate + L-Glutamine + H+ | cytosol | 6.3.1.2 | EFA45089.1 | -
L-Glutamine amidohydrolase | H2O + L-Glutamine => NH3 + L-Glutamate | cytosol | 3.5.1.2, 3.5.1.38, 6.3.5.4 | EFA44797.1 or EFA44796.1 or EFA43542.1 | -
L-Glutamate:NADP+ oxidoreductase (deaminating) | H2O + NADP + L-Glutamate <=> NADPH + NH3 + 2-Oxoglutarate + H+ | cytosol | 1.4.1.3, 1.4.1.4 | EFA44883.1 or EFA44566.1 or EFA42944.1 or EFA45433.1 | -
L-Glutamate:NADP+ oxidoreductase (transaminating) | NADP + 2 L-Glutamate <=> NADPH + 2-Oxoglutarate + L-Glutamine + H+ | cytosol | 1.4.1.13 | EFA42944.1 or EFA45433.1 | -
L-glutamine:D-fructose-6-phosphate isomerase (deaminating) | L-Glutamine + 6-O-phosphonato-beta-D-fructofuranose => L-Glutamate + D-Glucosamine phosphate | cytosol | 2.6.1.16 | - | -
2-(Nomega-L-arginino)succinate arginine-lyase (fumarate-forming) | L-Argininosuccinate <=> L-Arginine + Fumarate | cytosol | 4.3.2.1 | EFA45112.1 | -
L-Aspartate:ammonia ligase (AMP-forming) | ATP + NH3 + L-Aspartate => L-Asparagine + PPi + AMP + 2 H+ | cytosol | 6.3.1.1, 6.3.5.4 | EFA43943.1 | -
L-Asparagine amidohydrolase | H2O + L-Asparagine => NH3 + L-Aspartate | cytosol | 3.5.1.1, 3.5.1.38 | EFA43538.1 | -
L-Citrulline:L-aspartate ligase (AMP-forming) | Citrulline + ATP + L-Aspartate => PPi + AMP + 2 H+ + L-Argininosuccinate | cytosol | 6.3.4.5 | EFA43113.1 | -

Genes: EFA43643.1, EFA44636.1, EFA45112.1, EFA43943.1, EFA45089.1, EFA44271.1, EFA44797.1, EFA44796.1, EFA43542.1, EFA44883.1, EFA44566.1, EFA42944.1, EFA45433.1, EFA43289.1, EFA44235.1, EFA43113.1, EFA43538.1